all_models_refined (auz107/DS_Lab): Citric Acid Cycle
Organism: Salmonella enterica
11 reactions and 26 genes.

1. fumarate reductase
   Fumarate + Menaquinol-8 => Menaquinone-8 + Succinate  (cytosol)
   Genes: STM4340 and STM4341 and STM4342 and STM4343

2. succinyl CoA synthetase ADP forming, EC 6.2.1.5
   ATP + Coenzyme-A + Succinate <=> ADP + Phosphate + Succinyl-CoA  (cytosol)
   Genes: STM0738 and STM0739

3. fumarate reductase, EC 1.3.99.1
   Fumarate + 2-Demethylmenaquinol-8 => Succinate + 2-Demethylmenaquinone-8  (cytosol)
   Genes: STM4340 and STM4341 and STM4342 and STM4343

4. fumarase, EC 4.2.1.2
   H2O + Fumarate <=> L-Malate  (cytosol)
   Genes: STM1468 or STM4300 or STM1469 or (STM0761 and STM0762)

5. malate dehydrogenase, EC 1.1.1.299, 1.1.1.37
   Nicotinamide-adenine-dinucleotide + L-Malate <=> H + Nicotinamide-adenine-dinucleotide--reduced + Oxaloacetate  (cytosol)
   Genes: STM3359

6. citrate synthase, EC 2.3.3.1, 2.3.3.16, 2.3.3.3
   H2O + Acetyl-CoA + Oxaloacetate => H + Coenzyme-A + Citrate  (cytosol)
   Genes: STM0730

7. aconitase half reaction A Citrate hydro lyase, EC 4.2.1.3
   Citrate <=> H2O + cis-Aconitate  (cytosol)
   Genes: STM0158 or STM1712

8. aconitase half reaction B Isocitrate hydro lyase, EC 4.2.1.3
   H2O + cis-Aconitate <=> Isocitrate  (cytosol)
   Genes: STM0158 or STM1712

9. isocitrate dehydrogenase NADP, EC 1.1.1.42
   Nicotinamide-adenine-dinucleotide-phosphate + Isocitrate <=> Nicotinamide-adenine-dinucleotide-phosphate--reduced + CO2 + 2-Oxoglutarate  (cytosol)
   Genes: STM1238

10. 2 Oxogluterate dehydrogenase, EC 1.2.1.52, 1.2.4.2, 1.8.1.4
   Nicotinamide-adenine-dinucleotide + 2-Oxoglutarate + Coenzyme-A => Nicotinamide-adenine-dinucleotide--reduced + CO2 + Succinyl-CoA  (cytosol)
   Genes: STM0154 and STM0736 and STM0737

11. Citrate lyase, EC 4.1.3.6
   Citrate => Acetate + Oxaloacetate  (cytosol)
   Genes: ((STM0621 and STM0622 and STM0623) or (STM0059 and STM0060 and STM0061)) and STM0620

Genes: STM0158, STM1712, STM0154, STM0736, STM0737, STM0621, STM0622, STM0623, STM0059, STM0060, STM0061, STM0620, STM0730, STM4340, STM4341, STM4342, STM4343, STM1468, STM4300, STM1469, STM0761, STM0762, STM1238, STM3359, STM0738, STM0739